C_beijerinckii_791 (DriesClose/Validation-PaRMMoSaHN): ferulate and sinapate biosynthesis
Organism: an organism or community that the file does not name
4 reactions and 1 gene.

reaction | equation | compartment | EC | gene rule | PMID
Coniferyl aldehyde:NAD oxidoreductase | H2O + NAD + Ferulaldehyde => 2 H+ + NADH + Ferulate | cytosol | 1.2.1.68 | HFBJIN_10130 | -
Coniferyl aldehyde:NADP oxidoreductase | H2O + NADP + Ferulaldehyde => 2 H+ + NADPH + Ferulate | cytosol | 1.2.1.68 | HFBJIN_10130 | -
sinapoyl aldehyde:NAD oxidoreductase | H2O + NAD + Sinapaldehyde => 2 H+ + NADH + Sinapate | cytosol | 1.2.1.68 | HFBJIN_10130 | -
sinapoyl aldehyde:NADP oxidoreductase | H2O + NADP + Sinapaldehyde <=> 2 H+ + NADPH + Sinapate | cytosol | 1.2.1.68 | HFBJIN_10130 | -